Selenocompound metabolism in Bacteroides thetaiotaomicron
Subsystem of 818.1357 (emmamglass/ProbioticsAndWomensHealth), a genome-scale metabolic model of Bacteroides thetaiotaomicron. It holds 6 reactions and 25 genes.
The model file names no subsystems; reactions are grouped by the subsystem or pathway that their identifiers have in BiGG, VMH, KEGG or MetaCyc, so a group may be only a fragment of its pathway.
Gene identifiers with a prefix, such as aar:Acear_2132, appear to be sequence matches in KEGG and can belong to other species.

1. ATP:selenate adenylyltransferase, EC 2.7.7.4
   Selenate + ATP <=> PPi + Adenylylselenate  (cytosol)
   Genes: aar:Acear_2132 or bth:BT_0415 or fer:FNB15_04195 or fsu:Fisuc_0147 or bth:BT_0414 or swp:swp_1589 or gxl:H845_1736 or aol:S58_11700

2. Hydrogen selenide:NADP+ oxidoreductase, EC 1.8.1.-, 1.8.1.9
   Selenite + 3 NADPH + 4 H+ <=> 3 H2O + 3 NADP + Selenide  (cytosol)
   Genes: bprs:CK3_07190 or taci:TDSAC_0959 or riv:Riv7116_3851 or mthn:4412656_02447 or bth:BT_4336 or celz:E5225_00100 or goq:ACH46_10195 or tfa:BW733_11380 or git:C6V83_10585

3. Selenide,Water Dikinase, EC 2.7.9.3
   H2O + ATP + Selenide <=> Selenophosphate + Phosphate + AMP + H+  (cytosol)
   Genes: bmed:GYM46_14115

4. methaneselenol:NADP+ oxidoreductase, EC 1.8.1.9
   Methylselenic acid + 2 NADPH + 3 H+ <=> Methaneselenol + 2 H2O + 2 NADP  (cytosol)
   Genes: bprs:CK3_07190 or taci:TDSAC_0959 or riv:Riv7116_3851 or mthn:4412656_02447 or bth:BT_4336 or celz:E5225_00100 or goq:ACH46_10195 or tfa:BW733_11380 or git:C6V83_10585

5. Selenocystathionine L-homocysteine-lyase (deaminating), EC 4.4.1.8
   Selenocystathionine + H2O <=> NH3 + Pyruvate + Selenohomocysteine  (cytosol)
   Genes: bth:BT_4138 or bth:BT_1398

6. 5-methyltetrahydropteroyltri-L-glutamate:L-selenohomocysteine Se-methyltransferase, EC 2.1.1.13, 2.1.1.14
   5-Methyltetrahydropteroyltri-L-glutamate + Selenohomocysteine <=> Tetrahydropteroyltri-L-glutamate + Selenomethionine  (cytosol)
   Genes: parc:CI960_12965 or bth:BT_0180 or tpz:Tph_c05860 or daa:AKL17_2636 or eel:EUBELI_01383